KBase model GCF_000012505.1: Valine, leucine and isoleucine biosynthesis
Organism: Synechococcus sp. CC9902
9 reactions and 7 genes.
The model file names no subsystems; reactions are grouped by the subsystem or pathway that their identifiers have in BiGG, VMH, KEGG or MetaCyc, so a group may be only a fragment of its pathway.

reaction | equation | compartment | EC | gene rule | PMID
acetyl-CoA:3-methyl-2-oxobutanoate C-acetyltransferase (thioester-hydrolysing, carboxymethyl-forming) | H2O + Acetyl-CoA + 3-Methyl-2-oxobutanoate -> CoA + H+ + 2-Isopropylmalate | cytosol | 2.3.3.13, 4.1.3.12 | SYNCC9902_RS03670 | -
2-Isopropylmalate hydro-lyase | 2-Isopropylmalate <-> H2O + 2-Isopropylmaleate | cytosol | 4.2.1.33 | SYNCC9902_RS10570 or SYNCC9902_RS10575 or (SYNCC9902_RS10570 and SYNCC9902_RS10575) | -
3-Isopropylmalate hydro-lyase | 3-Isopropylmalate <-> H2O + 2-Isopropylmaleate | cytosol | 4.2.1.33 | SYNCC9902_RS10570 or SYNCC9902_RS10575 or (SYNCC9902_RS10570 and SYNCC9902_RS10575) | -
(S)-2-Aceto-2-hydroxybutanoate:NADP+ oxidoreductase (isomerizing) | 2-Aceto-2-hydroxybutanoate <-> (R)-3-Hydroxy-3-methyl-2-oxopentanoate | cytosol | 1.1.1.86, 5.4.99.3 | SYNCC9902_RS07825 | -
(R)-2,3-Dihydroxy-3-methylpentanoate:NADP+ oxidoreductase (isomerizing) | NADP + 2,3-Dihydroxy-3-methylvalerate <-> NADPH + H+ + (R)-3-Hydroxy-3-methyl-2-oxopentanoate | cytosol | 1.1.1.86 | SYNCC9902_RS07825 | -
3-Isopropylmalate:NAD+ oxidoreductase | NAD + 3-Isopropylmalate <-> NADH + H+ + 2-isopropyl-3-oxosuccinate | cytosol | 1.1.1.85 | SYNCC9902_RS03980 | -
L-Isoleucine:NAD+ oxidoreductase(deaminating) | H2O + NAD + L-Isoleucine <-> NADH + NH3 + H+ + 3MOP | cytosol | 1.4.1.9 | SYNCC9902_RS01210 | -
(R)-2,3-Dihydroxy-3-methylpentanoate hydro-lyase | 2,3-Dihydroxy-3-methylvalerate -> H2O + 3MOP | cytosol | 4.2.1.9 | SYNCC9902_RS06125 | -
(R)-2,3-Dihydroxy-3-methylbutanoate:NADP+ oxidoreductase (isomerizing) | NADP + 2,3-Dihydroxy-isovalerate <-> NADPH + H+ + 2-Oxo-3-hydroxyisovalerate | cytosol | 1.1.1.86 | SYNCC9902_RS07825 | -

Genes: SYNCC9902_RS03670, SYNCC9902_RS07825, SYNCC9902_RS10570, SYNCC9902_RS10575, SYNCC9902_RS03980, SYNCC9902_RS01210, SYNCC9902_RS06125